One subsystem of 598 (SBRG/Pseudomonas_putida_GEMs), a genome-scale metabolic model of an organism or community that the file does not name: 9 reactions and 4 genes.
The model file names no subsystems; reactions are grouped by the subsystem or pathway that their identifiers have in BiGG, VMH, KEGG or MetaCyc, so a group may be only a fragment of its pathway.

reaction | equation | compartment | EC | gene rule | PMID
D Amino acid dehydrogenase tyr D | FAD + H2O + D Tyrosine → 3-(4-Hydroxyphenyl)pyruvate + FADH2 + Ammonium | cytosol | 1.4.99.1 | PP_5270 or PP_2246 | -
D Amino acid dehydrogenase val D | FAD + H2O + D Valine → 3-Methyl-2-oxobutanoate + FADH2 + Ammonium | cytosol | 1.4.99.1 | PP_5270 or PP_2246 | -
D Amino acid dehydrogenase arg D | D-Arginine + FAD + H2O → 2-Oxoarginine + FADH2 + Ammonium | cytosol | 1.4.99.1 | PP_5270 or PP_2246 | -
D Amino acid dehydrogenase leu D | FAD + H2O + D Leucine → 4-Methyl-2-oxopentanoate + FADH2 + Ammonium | cytosol | 1.4.99.1 | PP_5270 or PP_2246 | -
D Amino acid dehydrogenase D met | FAD + H2O + D-Methionine → 2-keto-4-methylthiobutyrate + FADH2 + Ammonium | cytosol | 1.4.99.1 | PP_5270 or PP_2246 | -
D Amino acid dehydrogenase orn D | FAD + H2O + D-Ornithine → 5-Amino-2-oxopentanoate + FADH2 + Ammonium | cytosol | 1.4.99.1 | PP_5270 or PP_2246 | -
D Amino acid dehydrogenase pro D | FAD + D-Proline → 1-Pyrroline-2-carboxylate + FADH2 + H+ | cytosol | 1.4.99.1 | PP_5270 or PP_2246 | -
Delta1 piperideine 2 carboxylate reductase | 1-Pyrroline-2-carboxylate + 2 H+ + NADPH → NADP+ + L-Proline | cytosol | 1.5.1.21 | PP_3591 or 12633_04779 | -
D Amino acid dehydrogenase ser D | FAD + H2O + D-Serine → FADH2 + Hydroxypyruvate + Ammonium | cytosol | 1.4.99.1 | PP_5270 | -

Subsystem: Alternate Carbon and Nitrogen source, D Amino acids Metabolism